One subsystem of AGORA2 Cutibacterium acnes HL086PA1, a genome-scale metabolic model of Cutibacterium acnes HL086PA1, version 2.01: 13 reactions and 15 genes.

1. Lysine biosynthesis AAA pathway 2/AcetylCoA to Lysine
   N2-Acetyl-L-aminoadipyl-delta-phosphate + Nicotinamide adenine dinucleotide phosphate - reduced -> N2-Acetyl-L-aminoadipate semialdehyde + Nicotinamide adenine dinucleotide phosphate + hydrogenphosphate  (cytosol)
   Genes: HMPREF9591_RS10810 or WP_011183651.1

2. N2-(D-1-carboxylethyl)-L-lysine:NADP+ oxidoreductase (L-lysine-forming)
   Water + Lysopine + Nicotinamide adenine dinucleotide phosphate <-> proton + L-lysine + Nicotinamide adenine dinucleotide phosphate - reduced + Pyruvate  (cytosol)
   Genes: HMPREF9591_RS10805 or WP_002517422.1

3. 4-hydroxy-tetrahydrodipicolinate synthase
   L-Aspartate 4-semialdehyde + Pyruvate <-> 4-hydroxy-tetrahydrodipicolinate + Water + proton  (cytosol)
   Genes: 765093.3.1362.peg

4. 4-hydroxy-tetrahydrodipicolinate reductase
   4-hydroxy-tetrahydrodipicolinate + proton + Nicotinamide adenine dinucleotide - reduced <-> Water + Nicotinamide adenine dinucleotide + 2,3,4,5-Tetrahydrodipicolinate  (cytosol)
   Genes: 765093.3.441.peg

5. 2,3,4,5-Tetrahydrodipicolinate:NAD+ oxidoreductase
   Nicotinamide adenine dinucleotide + 2,3,4,5-Tetrahydrodipicolinate <-> 2,3-Dihydrodipicolinate + proton + Nicotinamide adenine dinucleotide - reduced  (cytosol)
   Genes: WP_002526095.1

6. dihydrodipicolinate reductase (NADPH), EC 1.3.1.26
   2,3-Dihydrodipicolinate + proton + Nicotinamide adenine dinucleotide phosphate - reduced -> Nicotinamide adenine dinucleotide phosphate + 2,3,4,5-Tetrahydrodipicolinate  (cytosol)
   Genes: WP_002526095.1

7. tetrahydrodipicolinate succinylase, EC 2.3.1.117
   Water + Succinyl-CoA + 2,3,4,5-Tetrahydrodipicolinate -> Coenzyme A + N-Succinyl-2-L-amino-6-oxoheptanedioate  (cytosol)
   Genes: 765093.3.1350.peg

8. succinyldiaminopimelate transaminase, EC 2.6.1.17
   2-Oxoglutarate + N-Succinyl-LL-2,6-diaminoheptanedioate <-> L-glutamate + N-Succinyl-2-L-amino-6-oxoheptanedioate  (cytosol)
   Genes: 765093.3.1348_9.peg

9. N-acetyl-L,L-diaminopimelate deacetylase, EC 3.5.1.47
   Water + N6-Acetyl-LL-2,6-diaminoheptanedioate <-> LL-2,6-Diaminoheptanedioate + Acetate  (cytosol)
   Genes: 765093.3.1747_17.peg

10. diaminopimelate epimerase, EC 5.1.1.7
   LL-2,6-Diaminoheptanedioate <-> meso-2,6-Diaminoheptanedioate  (cytosol)
   Genes: HMPREF9591_RS03360 or WP_002515604.1

11. diaminopimelate decarboxylase, EC 4.1.1.20
   meso-2,6-Diaminoheptanedioate + proton -> Carbon dioxide + L-lysine  (cytosol)
   Genes: 765093.3.1305_21.peg

12. succinyl-diaminopimelate desuccinylase, EC 3.5.1.18
   Water + N-Succinyl-LL-2,6-diaminoheptanedioate -> LL-2,6-Diaminoheptanedioate + Succinate  (cytosol)
   Genes: 765093.3.1356.peg

13. rxn01421
   2-oxoadipate(2-) + Nicotinamide adenine dinucleotide + Ammonium <-> 2-aminomuconate(2-) + Water + proton + Nicotinamide adenine dinucleotide - reduced  (cytosol)
   Genes: WP_002535624.1

Genes: 765093.3.441.peg, 765093.3.1362.peg, HMPREF9591_RS10810, WP_011183651.1, HMPREF9591_RS10805, WP_002517422.1, 765093.3.1747_17.peg, 765093.3.1305_21.peg, HMPREF9591_RS03360, WP_002515604.1, WP_002526095.1, 765093.3.1356.peg, 765093.3.1348_9.peg, 765093.3.1350.peg, WP_002535624.1

Subsystem: Lysine metabolism